Path2Models BMID000000141599: Tropane, piperidine and pyridine alkaloid biosynthesis
Organism: Ailuropoda melanoleuca
7 reactions and 9 genes.
The model assigns no subsystems; reactions are grouped by the KEGG pathway of their KEGG reaction, so a group may be only a fragment of its pathway. Arrows are two-way because the pipeline did not curate directions.

- 2-oxoglutarate + L-phenylalanine ⇌ keto-phenylpyruvate + L-glutamate in the intracellular. L-Phenylalanine:2-oxoglutarate aminotransferase (EC 2.6.1.1, 2.6.1.24, 2.6.1.42, 2.6.1.5, 2.6.1.57, 2.6.1.58, 2.6.1.60, 2.6.1.7, 2.6.1.9), encoded by TAT or GOT1 or GOT2 or IL4I1 or LOC100476680.
- pyruvate + L-phenylalanine ⇌ keto-phenylpyruvate + L-alanine zwitterion in the intracellular. L-phenylalanine:pyruvate aminotransferase (EC 2.6.1.58), encoded by GOT1 or IL4I1 or GOT2 or LOC100476680 or TAT.
- H2O + cocaine ⇌ H(+) + benzoate + ecgonine methyl ester in the intracellular. cocaine benzoylhydrolase (EC 3.1.1.1, 3.1.1.84), encoded by CES1.
- CoA + cocaine ⇌ ecgonine methyl ester + benzoyl-CoA in the intracellular. R08430 (EC 2.3.1.-), encoded by CES1.
- L-1-piperideine-6-carboxylate ⇌ L-pipecolate in the intracellular. R08414, encoded by PIPOX.
- H(+) + NH4(+) + 1-methylpyrrolinium + hydrogen peroxide ⇌ H(+) + N-methylputrescinium(2+) + dioxygen in the intracellular. primary-amine oxidase (EC 1.4.3.21, 1.4.3.6), encoded by LOC100481510 or LOC100474468 or LOC100481510.
- H(+) + H2O + dioxygen + cadaverine ⇌ H(+) + NH4(+) + hydrogen peroxide + 5-aminopentanal in the intracellular. primary-amine oxidase (EC 1.4.3.21), encoded by LOC100481510 or LOC100474468 or LOC100481510.